Vitamin A metabolism in Klebsiella pneumoniae subsp pneumoniae ST258 K28BO
Subsystem of AGORA2 Klebsiella pneumoniae subsp pneumoniae ST258 K28BO, a genome-scale metabolic model of Klebsiella pneumoniae subsp pneumoniae ST258 K28BO, version 2.01. It holds 6 reactions and 18 genes.
Reactions are grouped by the subsystem they have in other AGORA2 strains.

reaction | equation | compartment | EC | gene rule | PMID
Retinol Dehydrogenase (All-Trans) | Nicotinamide adenine dinucleotide + All-trans-Retinol <=> proton + Nicotinamide adenine dinucleotide - reduced + All-trans-Retinal | cytoplasm | 1.1.1.1, 1.1.1.105 | WP_004151164.1 or BN427_RS00145 or WP_032459268.1 or BN427_RS10405 or WP_002904422.1 or WP_002886990.1 or WP_002901714.1 or BN427_RS18325 or BN427_RS27165 or WP_002901258.1 or BN427_RS10225 or BN427_RS04880 | -
Retinal Dehydrogenase | Water + Nicotinamide adenine dinucleotide + All-trans-Retinal => 2 proton + Nicotinamide adenine dinucleotide - reduced + all-trans-retinoate | cytoplasm | 1.2.1.36 | BN427_RS05420 or WP_004151587.1 | -
Retinol Isomerase (11-Cis) | All-trans-Retinol <=> 11-cis-retinol | cytoplasm | 5.2.1.7 | WP_002922909.1 | -
Long-Chain-Alcohol O-Fatty-Acyltransferase | Palmitoyl-CoA (n-C16:0CoA) + 11-cis-retinol <=> 11-Cis-Retinyl-Palmitate + Coenzyme A | cytoplasm | 2.3.1.75, 2.3.1.76, 2.3.1.135 | WP_002913196.1 or WP_002913722.1 or BN427_RS11935 | -
Acyl-CoA:retinol O-acyltransferase | Acyl coenzyme A + All-trans-Retinol <=> Retinyl Ester + Coenzyme A + proton | cytoplasm | - | BN427_RS11935 or WP_002913722.1 or WP_002913196.1 | -
retinal:NAD+ oxidoreductase | 9-cis-Retinal + Water + Nicotinamide adenine dinucleotide <=> 9-cis-retinoate + 2 proton + Nicotinamide adenine dinucleotide - reduced | cytoplasm | - | BN427_RS05420 or WP_004151587.1 | -